Transport in an organism or community that the file does not name
Subsystem of EcuniculiEC2 (maureencarey/paradigm), a genome-scale metabolic model of an organism or community that the file does not name. It holds 111 reactions and 18 genes.
The model file names no subsystems; reactions are grouped by the subsystem or pathway that their identifiers have in BiGG, VMH, KEGG or MetaCyc, so a group may be only a fragment of its pathway.

1. L-carnitine transport via ABC system
   ATP [cytosol] + L-Carnitine [extracellular space] + H2O [cytosol] -> ADP [cytosol] + L-Carnitine [cytosol] + H+ [cytosol] + Phosphate [cytosol]
   Genes: AEWQ_111340-t26_1-p1

2. D-xylose transport via ABC system
   ATP [cytosol] + H2O [cytosol] + D-Xylose [extracellular space] -> ADP [cytosol] + H+ [cytosol] + Phosphate [cytosol] + D-Xylose [cytosol]
   Genes: AEWQ_111580-t26_1-p1

3. D-methionine transport via ABC system
   ATP [cytosol] + H2O [cytosol] + D-Methionine [extracellular space] -> ADP [cytosol] + H+ [cytosol] + D-Methionine [cytosol] + Phosphate [cytosol]
   Genes: AEWQ_030330-t26_1-p1

4. Crotonobetaine transport in via ABC system
   ATP [cytosol] + Crotonobetaine [extracellular space] + H2O [cytosol] -> ADP [cytosol] + Crotonobetaine [cytosol] + H+ [cytosol] + Phosphate [cytosol]
   Genes: AEWQ_111340-t26_1-p1

5. Proline betaine transport in via ABC system, EC 3.6.3.32
   ATP [cytosol] + H2O [cytosol] + Proline betaine [extracellular space] -> ADP [cytosol] + H+ [cytosol] + Phosphate [cytosol] + Proline betaine [cytosol]
   Genes: AEWQ_111340-t26_1-p1

6. D galactose transport in via proton symport
   D-Galactose [extracellular space] + H+ [extracellular space] -> D-Galactose [cytosol] + H+ [cytosol]
   Genes: AEWQ_040130-t26_1-p1

7. Phosphate transport via ABC system, EC 3.6.3.27
   ATP [cytosol] + H2O [cytosol] + Phosphate [extracellular space] -> ADP [cytosol] + H+ [cytosol] + 2 Phosphate [cytosol]
   Genes: AEWQ_080060-t26_1-p1

8. Spermidine transport via ABC system, EC 3.6.3.31
   ATP [cytosol] + H2O [cytosol] + Spermidine [extracellular space] -> ADP [cytosol] + H+ [cytosol] + Phosphate [cytosol] + Spermidine [cytosol]
   Genes: AEWQ_111340-t26_1-p1

9. Iron (III) transport via ABC system, EC 3.6.3.30
   ATP [cytosol] + Iron (Fe3+) [extracellular space] + H2O [cytosol] -> ADP [cytosol] + Iron (Fe3+) [cytosol] + H+ [cytosol] + Phosphate [cytosol]
   Genes: AEWQ_111580-t26_1-p1

10. Putrescine transport via ABC system, EC 3.6.3.31
   ATP [cytosol] + H2O [cytosol] + Putrescine [extracellular space] -> ADP [cytosol] + H+ [cytosol] + Phosphate [cytosol] + Putrescine [cytosol]
   Genes: AEWQ_111340-t26_1-p1

11. Na+/K+ Exchanging ATPase, EC 3.6.3.9
   ATP [cytosol] + H2O [cytosol] + Potassium [extracellular space] + Sodium [cytosol] -> ADP [cytosol] + H+ [cytosol] + Potassium [cytosol] + Sodium [extracellular space] + Phosphate [cytosol]
   Genes: AEWQ_020250-t26_1-p1

12. Arsenobetaine transport in via ABC system
   ARSENOBETAINE C5H11AsO2 [extracellular space] + ATP [cytosol] + H2O [cytosol] -> ADP [cytosol] + ARSENOBETAINE C5H11AsO2 [cytosol] + H+ [cytosol] + Phosphate [cytosol]
   Genes: AEWQ_111340-t26_1-p1

13. Calcium efflux  via ABC system, EC 3.6.3.8
   ATP [cytosol] + Calcium [cytosol] + H2O [cytosol] -> ADP [cytosol] + Calcium [extracellular space] + H+ [cytosol] + Phosphate [cytosol]
   Genes: AEWQ_020250-t26_1-p1

14. Ferrichrome transport via ABC system
   ATP [cytosol] + Ferrichrome C24H38FeN9O11 [extracellular space] + H2O [cytosol] -> ADP [cytosol] + Ferrichrome C24H38FeN9O11 [cytosol] + H+ [cytosol] + Phosphate [cytosol]
   Genes: AEWQ_080060-t26_1-p1 or AEWQ_101460-t26_1-p1

15. Gamma butyrobetaine transport in via ABC system
   ATP [cytosol] + Gamma-butyrobetaine [extracellular space] + H2O [cytosol] -> ADP [cytosol] + Gamma-butyrobetaine [cytosol] + H+ [cytosol] + Phosphate [cytosol]
   Genes: AEWQ_111340-t26_1-p1

16. Choline transport via ABC system
   ATP [cytosol] + Choline [extracellular space] + H2O [cytosol] -> ADP [cytosol] + Choline [cytosol] + H+ [cytosol] + Phosphate [cytosol]
   Genes: AEWQ_111340-t26_1-p1

17. L-proline transport via ABC system
   ATP [cytosol] + H2O [cytosol] + L-Proline [extracellular space] -> ADP [cytosol] + H+ [cytosol] + Phosphate [cytosol] + L-Proline [cytosol]
   Genes: AEWQ_111340-t26_1-p1

18. Zinc transport via ABC system, EC 3.6.3.5
   ATP [cytosol] + H2O [cytosol] + Zinc [extracellular space] -> ADP [cytosol] + H+ [cytosol] + Phosphate [cytosol] + Zinc [cytosol]
   Genes: AEWQ_051190-t26_1-p1

19. Iron  III  dicitrate transport via ABC system
   ATP [cytosol] + 2 Citrate [extracellular space] + Iron (Fe3+) [extracellular space] + H2O [cytosol] -> ADP [cytosol] + 2 Citrate [cytosol] + Iron (Fe3+) [cytosol] + H+ [cytosol] + Phosphate [cytosol]
   Genes: AEWQ_111580-t26_1-p1

20. Ecotine transport in via ABC system
   ATP [cytosol] + Ectoine [extracellular space] + H2O [cytosol] -> ADP [cytosol] + Ectoine [cytosol] + H+ [cytosol] + Phosphate [cytosol]
   Genes: AEWQ_111340-t26_1-p1

21. Iron (II) transport via ABC system
   ATP [cytosol] + Fe2+ [extracellular space] + H2O [cytosol] -> ADP [cytosol] + Fe2+ [cytosol] + H+ [cytosol] + Phosphate [cytosol]
   Genes: AEWQ_050360-t26_1-p1

22. Glycine betaine transport via ABC system
   ATP [cytosol] + Glycine betaine [extracellular space] + H2O [cytosol] -> ADP [cytosol] + Glycine betaine [cytosol] + H+ [cytosol] + Phosphate [cytosol]
   Genes: AEWQ_111340-t26_1-p1

23. L-methionine transport via ABC system
   ATP [cytosol] + H2O [cytosol] + L-Methionine [extracellular space] -> ADP [cytosol] + H+ [cytosol] + L-Methionine [cytosol] + Phosphate [cytosol]
   Genes: AEWQ_030330-t26_1-p1

24. Nickel transport via ABC system, EC 3.6.3.24
   ATP [cytosol] + H2O [cytosol] + Nickel [extracellular space] -> ADP [cytosol] + H+ [cytosol] + Nickel [cytosol] + Phosphate [cytosol]
   Genes: AEWQ_030330-t26_1-p1

25. H+-exporting ATPase, EC 3.6.3.6
   ATP [cytosol] + H2O [cytosol] + H+ [cytosol] -> ADP [cytosol] + 2 H+ [extracellular space] + Phosphate [cytosol]
   Genes: AEWQ_100960-t26_1-p1

26. Choline sulfate transport in via ABC system
   ATP [cytosol] + Choline sulfate [extracellular space] + H2O [cytosol] -> ADP [cytosol] + Choline sulfate [cytosol] + H+ [cytosol] + Phosphate [cytosol]
   Genes: AEWQ_111340-t26_1-p1

27. L-histidine transport via ABC system, EC 3.6.3.21
   ATP [cytosol] + H2O [cytosol] + L-Histidine [extracellular space] -> ADP [cytosol] + H+ [cytosol] + L-Histidine [cytosol] + Phosphate [cytosol]

28. L glutamate transport via proton symport  reversible
   L-Glutamate [extracellular space] + H+ [extracellular space] -> L-Glutamate [cytosol] + H+ [cytosol]

29. ATP synthase three protons for one ATP
   ADP [cytosol] + 3 H+ [extracellular space] + Phosphate [cytosol] -> ATP [cytosol] + H2O [cytosol] + 2 H+ [cytosol]

30. L-cysteine transport via ABC system, EC 3.6.3.21
   ATP [cytosol] + L-Cysteine [extracellular space] + H2O [cytosol] -> ADP [cytosol] + L-Cysteine [cytosol] + H+ [cytosol] + Phosphate [cytosol]

31. Magnesium transport via ABC system, EC 3.6.3.2
   ATP [cytosol] + H2O [cytosol] + Magnesium [extracellular space] -> ADP [cytosol] + H+ [cytosol] + Magnesium [cytosol] + Phosphate [cytosol]

32. D-xylose transport in via proton symport
   H+ [extracellular space] + D-Xylose [extracellular space] -> H+ [cytosol] + D-Xylose [cytosol]

33. Sulfate transport via ABC system, EC 3.6.3.25
   ATP [cytosol] + H2O [cytosol] + Sulfate [extracellular space] -> ADP [cytosol] + H+ [cytosol] + Phosphate [cytosol] + Sulfate [cytosol]

34. L aspartate reversible transport via proton symport
   L-Aspartate [extracellular space] + H+ [extracellular space] -> L-Aspartate [cytosol] + H+ [cytosol]

35. Molybdate transport via ABC system, EC 3.6.3.29
   ATP [cytosol] + H2O [cytosol] + Molybdate [extracellular space] -> ADP [cytosol] + H+ [cytosol] + Molybdate [cytosol] + Phosphate [cytosol]

36. Pyrophosphate energized proton pump, EC 3.6.1.1
   H2O [cytosol] + Diphosphate [cytosol] -> H+ [extracellular space] + 2 Phosphate [cytosol]

37. Thiosulfate transport via ABC system, EC 3.6.3.25
   ATP [cytosol] + H2O [cytosol] + Thiosulfate [extracellular space] -> ADP [cytosol] + H+ [cytosol] + Phosphate [cytosol] + Thiosulfate [cytosol]

38. Manganese transport in via proton symport
   H+ [extracellular space] + Manganese [extracellular space] -> H+ [cytosol] + Manganese [cytosol]

39. Heme transport via ABC system, EC 3.6.3.41
   ATP [cytosol] + H2O [cytosol] + Protoheme C34H30FeN4O4 [extracellular space] -> ADP [cytosol] + H+ [cytosol] + Protoheme C34H30FeN4O4 [cytosol] + Phosphate [cytosol]

40. Cobalt transport via ABC system
   ATP [cytosol] + Co2+ [extracellular space] + H2O [cytosol] -> ADP [cytosol] + Co2+ [cytosol] + H+ [cytosol] + Phosphate [cytosol]

41. Methanesulfonate transport via ABC system
   ATP [cytosol] + H2O [cytosol] + Methanesulfonate [extracellular space] -> ADP [cytosol] + H+ [cytosol] + Methanesulfonate [cytosol] + Phosphate [cytosol]

42. Copper (Cu +1) ABC transporter (periplasm)
   ATP [cytosol] + Cu+ [cytosol] + H2O [cytosol] -> ADP [cytosol] + Cu+ [extracellular space] + H+ [cytosol] + Phosphate [cytosol]
   Genes: AEWQ_071500-t26_1-p1

43. Arabinose modified core oligosaccharide lipid A transport via ABC system (periplasm to extracellular)
   4-Amino-4-deoxy-L-arabinose modified core oligosaccharide lipid A [extracellular space] + ATP [cytosol] + H2O [cytosol] -> 4-Amino-4-deoxy-L-arabinose modified core oligosaccharide lipid A [cytosol] + ADP [cytosol] + H+ [cytosol] + Phosphate [cytosol]
   Genes: AEWQ_080060-t26_1-p1 or AEWQ_101460-t26_1-p1

44. Fatty-acid-CoA ligase (decanoate transport via vectoral Co-A coupling)
   ATP [cytosol] + CoA [cytosol] + Decanoate (n-C10:0) [extracellular space] + H+ [extracellular space] -> AMP [cytosol] + Decanoyl-CoA (n-C10:0CoA) [cytosol] + H+ [cytosol] + Diphosphate [cytosol]
   Genes: AEWQ_100810-t26_1-p1 or AEWQ_100830-t26_1-p1

45. Fatty-acid-CoA ligase (hexadecenoate transport via vectoral Co-A coupling)
   ATP [cytosol] + CoA [cytosol] + H+ [extracellular space] + Hexadecenoate (n-C16:1) [extracellular space] -> AMP [cytosol] + H+ [cytosol] + Hexadecenoyl-CoA (n-C16:1CoA) [cytosol] + Diphosphate [cytosol]
   Genes: AEWQ_100810-t26_1-p1 or AEWQ_100830-t26_1-p1

46. Fatty-acid-CoA ligase (octadecanoate transport via vectoral Co-A coupling)
   ATP [cytosol] + CoA [cytosol] + H+ [extracellular space] + Octadecanoate (n-C18:0) [extracellular space] -> AMP [cytosol] + H+ [cytosol] + Diphosphate [cytosol] + Stearoyl-CoA (n-C18:0CoA) [cytosol]
   Genes: AEWQ_100810-t26_1-p1 or AEWQ_100830-t26_1-p1

47. D-allose transport via ABC system (periplasm)
   D-Allose [extracellular space] + ATP [cytosol] + H2O [cytosol] -> ADP [cytosol] + D-Allose [cytosol] + H+ [cytosol] + Phosphate [cytosol]
   Genes: AEWQ_111580-t26_1-p1

48. Enterobacterial common antigen (x4) core oligosaccharide lipid A transport via ABC system (periplasm to extracellular)
   ATP [cytosol] + (enterobacterial common antigen)x4 core oligosaccharide lipid A [extracellular space] + H2O [cytosol] -> ADP [cytosol] + (enterobacterial common antigen)x4 core oligosaccharide lipid A [cytosol] + H+ [cytosol] + Phosphate [cytosol]
   Genes: AEWQ_080060-t26_1-p1 or AEWQ_101460-t26_1-p1

49. Chromate transport via ABC system (periplasm)
   ATP [cytosol] + Chromate [extracellular space] + H2O [cytosol] -> ADP [cytosol] + Chromate [cytosol] + H+ [cytosol] + Phosphate [cytosol]
   Genes: AEWQ_101460-t26_1-p1

50. Ethanesulfonate transport via ABC system (periplasm)
   ATP [cytosol] + Ethanesulfonate [extracellular space] + H2O [cytosol] -> ADP [cytosol] + Ethanesulfonate [cytosol] + H+ [cytosol] + Phosphate [cytosol]
   Genes: AEWQ_051190-t26_1-p1

51. Iron (III) transport via ABC system (GTP) (periplasm)
   Iron (Fe3+) [extracellular space] + GTP [cytosol] + H2O [cytosol] -> Iron (Fe3+) [cytosol] + GDP [cytosol] + H+ [cytosol] + Phosphate [cytosol]
   Genes: AEWQ_061120-t26_1-p1

52. Fatty-acid-CoA ligase (dodecanoate transport via vectoral Co-A coupling)
   ATP [cytosol] + CoA [cytosol] + Dodecanoate (n-C12:0) [extracellular space] + H+ [extracellular space] -> AMP [cytosol] + Dodecanoyl-CoA (n-C12:0CoA) [cytosol] + H+ [cytosol] + Diphosphate [cytosol]
   Genes: AEWQ_100810-t26_1-p1 or AEWQ_100830-t26_1-p1

53. Phosphatidate transport via ABC system (n-C14:1, periplasm)
   ATP [cytosol] + H2O [cytosol] + 1,2-ditetradec-7-enoyl-sn-glycerol 3-phosphate [cytosol] -> ADP [cytosol] + H+ [cytosol] + 1,2-ditetradec-7-enoyl-sn-glycerol 3-phosphate [extracellular space] + Phosphate [cytosol]
   Genes: AEWQ_030150-t26_1-p1 or AEWQ_101160-t26_1-p1 or AEWQ_111190-t26_1-p1

54. Fatty-acid-CoA ligase (octanoate transport via vectoral Co-A coupling)
   ATP [cytosol] + CoA [cytosol] + H+ [extracellular space] + Octanoate (n-C8:0) [extracellular space] -> AMP [cytosol] + H+ [cytosol] + Octanoyl-CoA (n-C8:0CoA) [cytosol] + Diphosphate [cytosol]
   Genes: AEWQ_100810-t26_1-p1 or AEWQ_100830-t26_1-p1

55. Geobacter metallireucens modelified lipid A transport via ABC system (periplasm)
   ATP [cytosol] + H2O [cytosol] + Heptosyl-glucosyl-heptosyl-heptosyl-kdo2-lipidA [cytosol] -> ADP [cytosol] + H+ [cytosol] + Heptosyl-glucosyl-heptosyl-heptosyl-kdo2-lipidA [extracellular space] + Phosphate [cytosol]
   Genes: AEWQ_030150-t26_1-p1

56. Geobacter metallireucens modelified lipid A transport via ABC system (periplasm)
   ATP [cytosol] + H2O [cytosol] + Heptosyl-glucosyl-heptosyl-heptosyl-kdo2-lipidA (glucosediamine) [cytosol] -> ADP [cytosol] + H+ [cytosol] + Heptosyl-glucosyl-heptosyl-heptosyl-kdo2-lipidA (glucosediamine) [extracellular space] + Phosphate [cytosol]
   Genes: AEWQ_030150-t26_1-p1

57. Butanesulfonate transport via ABC system (periplasm)
   ATP [cytosol] + Butanesulfonate [extracellular space] + H2O [cytosol] -> ADP [cytosol] + Butanesulfonate [cytosol] + H+ [cytosol] + Phosphate [cytosol]
   Genes: AEWQ_051190-t26_1-p1

58. Tungstate transport via ABC system (periplasm)
   ATP [cytosol] + H2O [cytosol] + Tungstate [extracellular space] -> ADP [cytosol] + H+ [cytosol] + Phosphate [cytosol] + Tungstate [cytosol]
   Genes: AEWQ_101460-t26_1-p1

59. Phosphatidylethanolamine transport via ABC system (n-C16:0, periplasm)
   ATP [cytosol] + H2O [cytosol] + Phosphatidylethanolamine (dihexadecanoyl, n-C16:0) [cytosol] -> ADP [cytosol] + H+ [cytosol] + Phosphatidylethanolamine (dihexadecanoyl, n-C16:0) [extracellular space] + Phosphate [cytosol]
   Genes: AEWQ_030150-t26_1-p1 or AEWQ_101160-t26_1-p1 or AEWQ_111190-t26_1-p1

60. Phosphatidylethanolamine transport via ABC system (n-C16:1, periplasm)
   ATP [cytosol] + H2O [cytosol] + Phosphatidylethanolamine (dihexadec-9enoyl, n-C16:1) [cytosol] -> ADP [cytosol] + H+ [cytosol] + Phosphatidylethanolamine (dihexadec-9enoyl, n-C16:1) [extracellular space] + Phosphate [cytosol]
   Genes: AEWQ_030150-t26_1-p1 or AEWQ_101160-t26_1-p1 or AEWQ_111190-t26_1-p1

61. Phosphatidylglycerol transport via ABC system (n-C12:0, periplasm)
   ATP [cytosol] + H2O [cytosol] + Phosphatidylglycerol (didodecanoyl, n-C12:0) [cytosol] -> ADP [cytosol] + H+ [cytosol] + Phosphatidylglycerol (didodecanoyl, n-C12:0) [extracellular space] + Phosphate [cytosol]
   Genes: AEWQ_030150-t26_1-p1 or AEWQ_101160-t26_1-p1 or AEWQ_111190-t26_1-p1

62. Chitobiose transport via PTS
   Chitobiose [extracellular space] + Phosphoenolpyruvate [cytosol] -> Chitobiose-6-phosphate [cytosol] + Pyruvate [cytosol]
   Genes: AEWQ_011240-t26_1-p1

63. Phosphatidylglycerol transport via ABC system (n-C14:0, periplasm)
   ATP [cytosol] + H2O [cytosol] + Phosphatidylglycerol (ditetradecanoyl, n-C14:0) [cytosol] -> ADP [cytosol] + H+ [cytosol] + Phosphatidylglycerol (ditetradecanoyl, n-C14:0) [extracellular space] + Phosphate [cytosol]
   Genes: AEWQ_030150-t26_1-p1 or AEWQ_101160-t26_1-p1 or AEWQ_111190-t26_1-p1

64. Phosphatidylglycerol transport via ABC system (n-C18:1, periplasm)
   ATP [cytosol] + H2O [cytosol] + Phosphatidylglycerol (dioctadec-11-enoyl, n-C18:1) [cytosol] -> ADP [cytosol] + H+ [cytosol] + Phosphatidylglycerol (dioctadec-11-enoyl, n-C18:1) [extracellular space] + Phosphate [cytosol]
   Genes: AEWQ_030150-t26_1-p1 or AEWQ_101160-t26_1-p1 or AEWQ_111190-t26_1-p1

65. Sulfoacetate transport via ABC system (periplasm)
   ATP [cytosol] + H2O [cytosol] + Sulfoacetate [extracellular space] -> ADP [cytosol] + H+ [cytosol] + Phosphate [cytosol] + Sulfoacetate [cytosol]
   Genes: AEWQ_051190-t26_1-p1

66. Phosphatidylglycerophosphate transport via ABC system (n-C16:1, periplasm)
   ATP [cytosol] + H2O [cytosol] + Phosphatidylglycerophosphate (dihexadec-9-enoyl, n-C16:1) [cytosol] -> ADP [cytosol] + H+ [cytosol] + Phosphatidylglycerophosphate (dihexadec-9-enoyl, n-C16:1) [extracellular space] + Phosphate [cytosol]
   Genes: AEWQ_030150-t26_1-p1 or AEWQ_101160-t26_1-p1 or AEWQ_111190-t26_1-p1

67. Phosphatidylglycerophosphate transport via ABC system (n-C18:0, periplasm)
   ATP [cytosol] + H2O [cytosol] + Phosphatidylglycerophosphate (dioctadecanoyl, n-C18:0) [cytosol] -> ADP [cytosol] + H+ [cytosol] + Phosphatidylglycerophosphate (dioctadecanoyl, n-C18:0) [extracellular space] + Phosphate [cytosol]
   Genes: AEWQ_030150-t26_1-p1 or AEWQ_101160-t26_1-p1 or AEWQ_111190-t26_1-p1

68. Core oligosaccharide lipid A diphosphate transport via ABC system (periplasm to extracellular)
   ATP [cytosol] + Core oligosaccharide lipid A diphosphate [extracellular space] + H2O [cytosol] -> ADP [cytosol] + Core oligosaccharide lipid A diphosphate [cytosol] + H+ [cytosol] + Phosphate [cytosol]
   Genes: AEWQ_080060-t26_1-p1 or AEWQ_101460-t26_1-p1

69. Phosphoethanolamine lipid A transport via ABC system (periplasm to extracellular)
   ATP [cytosol] + Phosphoethanolamine KDO(2)-lipid (A) [extracellular space] + H2O [cytosol] -> ADP [cytosol] + Phosphoethanolamine KDO(2)-lipid (A) [cytosol] + H+ [cytosol] + Phosphate [cytosol]
   Genes: AEWQ_080060-t26_1-p1 or AEWQ_101460-t26_1-p1

70. Sulfite transport via ABC system (periplasm)
   ATP [cytosol] + H2O [cytosol] + Sulfite [extracellular space] -> ADP [cytosol] + H+ [cytosol] + Phosphate [cytosol] + Sulfite [cytosol]
   Genes: AEWQ_101460-t26_1-p1

71. Fatty-acid-CoA ligase (tetradecanoate transport via vectoral Co-A coupling)
   ATP [cytosol] + CoA [cytosol] + H+ [extracellular space] + Tetradecanoate (n-C14:0) [extracellular space] -> AMP [cytosol] + H+ [cytosol] + Diphosphate [cytosol] + Tetradecanoyl-CoA (n-C14:0CoA) [cytosol]
   Genes: AEWQ_100810-t26_1-p1 or AEWQ_100830-t26_1-p1

72. Fatty-acid-CoA ligase (tetradecenoate transport via vectoral Co-A coupling)
   ATP [cytosol] + CoA [cytosol] + H+ [extracellular space] + Tetradecenoate (n-C14:1) [extracellular space] -> AMP [cytosol] + H+ [cytosol] + Diphosphate [cytosol] + Tetradecenoyl-CoA (n-C14:1CoA) [cytosol]
   Genes: AEWQ_100810-t26_1-p1 or AEWQ_100830-t26_1-p1

73. Fatty-acid-CoA ligase (hexadecanoate transport via vectoral Co-A coupling)
   ATP [cytosol] + CoA [cytosol] + H+ [extracellular space] + Hexadecanoate (n-C16:0) [extracellular space] -> AMP [cytosol] + H+ [cytosol] + Palmitoyl-CoA (n-C16:0CoA) [cytosol] + Diphosphate [cytosol]
   Genes: AEWQ_100810-t26_1-p1 or AEWQ_100830-t26_1-p1

74. Fatty-acid-CoA ligase (octadecenoate transport via vectoral Co-A coupling)
   ATP [cytosol] + CoA [cytosol] + H+ [extracellular space] + Octadecenoate (n-C18:1) [extracellular space] -> AMP [cytosol] + H+ [cytosol] + Octadecenoyl-CoA (n-C18:1CoA) [cytosol] + Diphosphate [cytosol]
   Genes: AEWQ_100810-t26_1-p1 or AEWQ_100830-t26_1-p1

75. Fatty-acid-CoA ligase (hexanoate transport via vectoral Co-A coupling)
   ATP [cytosol] + CoA [cytosol] + H+ [extracellular space] + Hexanoate (n-C6:0) [extracellular space] -> AMP [cytosol] + H+ [cytosol] + Hexanoyl-CoA (n-C6:0CoA) [cytosol] + Diphosphate [cytosol]
   Genes: AEWQ_100810-t26_1-p1 or AEWQ_100830-t26_1-p1

76. Phosphatidylglycerol transport via ABC system (n-C14:1, periplasm)
   ATP [cytosol] + H2O [cytosol] + Phosphatidylglycerol (ditetradec-7-enoyl, n-C14:1) [cytosol] -> ADP [cytosol] + H+ [cytosol] + Phosphatidylglycerol (ditetradec-7-enoyl, n-C14:1) [extracellular space] + Phosphate [cytosol]
   Genes: AEWQ_030150-t26_1-p1 or AEWQ_101160-t26_1-p1 or AEWQ_111190-t26_1-p1

77. Phosphatidylglycerol transport via ABC system (n-C18:0, periplasm)
   ATP [cytosol] + H2O [cytosol] + Phosphatidylglycerol (dioctadecanoyl, n-C18:0) [cytosol] -> ADP [cytosol] + H+ [cytosol] + Phosphatidylglycerol (dioctadecanoyl, n-C18:0) [extracellular space] + Phosphate [cytosol]
   Genes: AEWQ_030150-t26_1-p1 or AEWQ_101160-t26_1-p1 or AEWQ_111190-t26_1-p1

78. Phosphatidylglycerophosphate transport via ABC system (n-C14:0, periplasm)
   ATP [cytosol] + H2O [cytosol] + Phosphatidylglycerophosphate (ditetradecanoyl, n-C14:0) [cytosol] -> ADP [cytosol] + H+ [cytosol] + Phosphatidylglycerophosphate (ditetradecanoyl, n-C14:0) [extracellular space] + Phosphate [cytosol]
   Genes: AEWQ_030150-t26_1-p1 or AEWQ_101160-t26_1-p1 or AEWQ_111190-t26_1-p1

79. Isethionate transport via ABC system (periplasm)
   ATP [cytosol] + H2O [cytosol] + Isethionic acid [extracellular space] -> ADP [cytosol] + H+ [cytosol] + Isethionic acid [cytosol] + Phosphate [cytosol]
   Genes: AEWQ_051190-t26_1-p1

80. Phosphatidate transport via ABC system (n-C14:0, periplasm)
   ATP [cytosol] + H2O [cytosol] + 1,2-ditetradecanoyl-sn-glycerol 3-phosphate [cytosol] -> ADP [cytosol] + H+ [cytosol] + 1,2-ditetradecanoyl-sn-glycerol 3-phosphate [extracellular space] + Phosphate [cytosol]
   Genes: AEWQ_030150-t26_1-p1 or AEWQ_101160-t26_1-p1 or AEWQ_111190-t26_1-p1

81. Phosphatidate transport via ABC system (n-C16:0, periplasm)
   ATP [cytosol] + H2O [cytosol] + 1,2-dihexadecanoyl-sn-glycerol 3-phosphate [cytosol] -> ADP [cytosol] + H+ [cytosol] + 1,2-dihexadecanoyl-sn-glycerol 3-phosphate [extracellular space] + Phosphate [cytosol]
   Genes: AEWQ_030150-t26_1-p1 or AEWQ_101160-t26_1-p1 or AEWQ_111190-t26_1-p1

82. Phosphatidylethanolamine transport via ABC system (n-C14:0, periplasm)
   ATP [cytosol] + H2O [cytosol] + Phosphatidylethanolamine (ditetradecanoyl, n-C14:0) [cytosol] -> ADP [cytosol] + H+ [cytosol] + Phosphatidylethanolamine (ditetradecanoyl, n-C14:0) [extracellular space] + Phosphate [cytosol]
   Genes: AEWQ_030150-t26_1-p1 or AEWQ_101160-t26_1-p1 or AEWQ_111190-t26_1-p1

83. Phosphatidylglycerol transport via ABC system (n-C16:0, periplasm)
   ATP [cytosol] + H2O [cytosol] + Phosphatidylglycerol (dihexadecanoyl, n-C16:0) [cytosol] -> ADP [cytosol] + H+ [cytosol] + Phosphatidylglycerol (dihexadecanoyl, n-C16:0) [extracellular space] + Phosphate [cytosol]
   Genes: AEWQ_030150-t26_1-p1 or AEWQ_101160-t26_1-p1 or AEWQ_111190-t26_1-p1

84. O16 antigen (x4) core oligosaccharide lipid A transport via ABC system (periplasm to extracellular)
   ATP [cytosol] + H2O [cytosol] + (O16 antigen)x4 core oligosaccharide lipid A [extracellular space] -> ADP [cytosol] + H+ [cytosol] + (O16 antigen)x4 core oligosaccharide lipid A [cytosol] + Phosphate [cytosol]
   Genes: AEWQ_080060-t26_1-p1 or AEWQ_101460-t26_1-p1

85. Phosphatidylglycerophosphate transport via ABC system (n-C12:0, periplasm)
   ATP [cytosol] + H2O [cytosol] + Phosphatidylglycerophosphate (didodecanoyl, n-C12:0) [cytosol] -> ADP [cytosol] + H+ [cytosol] + Phosphatidylglycerophosphate (didodecanoyl, n-C12:0) [extracellular space] + Phosphate [cytosol]
   Genes: AEWQ_030150-t26_1-p1 or AEWQ_101160-t26_1-p1 or AEWQ_111190-t26_1-p1

86. Phosphatidylglycerophosphate transport via ABC system (n-C14:1, periplasm)
   ATP [cytosol] + H2O [cytosol] + Phosphatidylglycerophosphate (ditetradec-7-enoyl, n-C14:1) [cytosol] -> ADP [cytosol] + H+ [cytosol] + Phosphatidylglycerophosphate (ditetradec-7-enoyl, n-C14:1) [extracellular space] + Phosphate [cytosol]
   Genes: AEWQ_030150-t26_1-p1 or AEWQ_101160-t26_1-p1 or AEWQ_111190-t26_1-p1

87. Phosphatidate transport via ABC system (n-C12:0, periplasm)
   ATP [cytosol] + H2O [cytosol] + 1,2-didodecanoyl-sn-glycerol 3-phosphate [cytosol] -> ADP [cytosol] + H+ [cytosol] + 1,2-didodecanoyl-sn-glycerol 3-phosphate [extracellular space] + Phosphate [cytosol]
   Genes: AEWQ_030150-t26_1-p1 or AEWQ_101160-t26_1-p1 or AEWQ_111190-t26_1-p1

88. Phosphatidate transport via ABC system (n-C16:1, periplasm)
   ATP [cytosol] + H2O [cytosol] + 1,2-dihexadec-9-enoyl-sn-glycerol 3-phosphate [cytosol] -> ADP [cytosol] + H+ [cytosol] + 1,2-dihexadec-9-enoyl-sn-glycerol 3-phosphate [extracellular space] + Phosphate [cytosol]
   Genes: AEWQ_030150-t26_1-p1 or AEWQ_101160-t26_1-p1 or AEWQ_111190-t26_1-p1

89. Phosphatidate transport via ABC system (n-C18:0, periplasm)
   ATP [cytosol] + H2O [cytosol] + 1,2-dioctadecanoyl-sn-glycerol 3-phosphate [cytosol] -> ADP [cytosol] + H+ [cytosol] + 1,2-dioctadecanoyl-sn-glycerol 3-phosphate [extracellular space] + Phosphate [cytosol]
   Genes: AEWQ_030150-t26_1-p1 or AEWQ_101160-t26_1-p1 or AEWQ_111190-t26_1-p1

90. Phosphatidate transport via ABC system (n-C18:1, periplasm)
   ATP [cytosol] + H2O [cytosol] + 1,2-dioctadec-11-enoyl-sn-glycerol 3-phosphate [cytosol] -> ADP [cytosol] + H+ [cytosol] + 1,2-dioctadec-11-enoyl-sn-glycerol 3-phosphate [extracellular space] + Phosphate [cytosol]
   Genes: AEWQ_030150-t26_1-p1 or AEWQ_101160-t26_1-p1 or AEWQ_111190-t26_1-p1

91. Phosphatidylethanolamine transport via ABC system (n-C14:1, periplasm)
   ATP [cytosol] + H2O [cytosol] + Phosphatidylethanolamine (ditetradec-7-enoyl, n-C14:1) [cytosol] -> ADP [cytosol] + H+ [cytosol] + Phosphatidylethanolamine (ditetradec-7-enoyl, n-C14:1) [extracellular space] + Phosphate [cytosol]
   Genes: AEWQ_030150-t26_1-p1 or AEWQ_101160-t26_1-p1 or AEWQ_111190-t26_1-p1

92. Phosphatidylglycerol transport via ABC system (n-C16:1, periplasm)
   ATP [cytosol] + H2O [cytosol] + Phosphatidylglycerol (dihexadec-9-enoyl, n-C16:1) [cytosol] -> ADP [cytosol] + H+ [cytosol] + Phosphatidylglycerol (dihexadec-9-enoyl, n-C16:1) [extracellular space] + Phosphate [cytosol]
   Genes: AEWQ_030150-t26_1-p1 or AEWQ_101160-t26_1-p1 or AEWQ_111190-t26_1-p1

93. Phosphatidylethanolamine transport via ABC system (n-C12:0, periplasm)
   ATP [cytosol] + H2O [cytosol] + Phosphatidylethanolamine (didodecanoyl, n-C12:0) [cytosol] -> ADP [cytosol] + H+ [cytosol] + Phosphatidylethanolamine (didodecanoyl, n-C12:0) [extracellular space] + Phosphate [cytosol]
   Genes: AEWQ_030150-t26_1-p1 or AEWQ_101160-t26_1-p1 or AEWQ_111190-t26_1-p1

94. Phosphatidylglycerophosphate transport via ABC system (n-C16:0, periplasm)
   ATP [cytosol] + H2O [cytosol] + Phosphatidylglycerophosphate (dihexadecanoyl, n-C16:0) [cytosol] -> ADP [cytosol] + H+ [cytosol] + Phosphatidylglycerophosphate (dihexadecanoyl, n-C16:0) [extracellular space] + Phosphate [cytosol]
   Genes: AEWQ_030150-t26_1-p1 or AEWQ_101160-t26_1-p1 or AEWQ_111190-t26_1-p1

95. Phosphatidylethanolamine transport via ABC system (n-C18:0, periplasm)
   ATP [cytosol] + H2O [cytosol] + Phosphatidylethanolamine (dioctadecanoyl, n-C18:0) [cytosol] -> ADP [cytosol] + H+ [cytosol] + Phosphatidylethanolamine (dioctadecanoyl, n-C18:0) [extracellular space] + Phosphate [cytosol]
   Genes: AEWQ_030150-t26_1-p1 or AEWQ_101160-t26_1-p1 or AEWQ_111190-t26_1-p1

96. Phosphatidylglycerophosphate transport via ABC system (n-C18:1, periplasm)
   ATP [cytosol] + H2O [cytosol] + Phosphatidylglycerophosphate (dioctadec-11-enoyl, n-C18:1) [cytosol] -> ADP [cytosol] + H+ [cytosol] + Phosphatidylglycerophosphate (dioctadec-11-enoyl, n-C18:1) [extracellular space] + Phosphate [cytosol]
   Genes: AEWQ_030150-t26_1-p1 or AEWQ_101160-t26_1-p1 or AEWQ_111190-t26_1-p1

97. Phosphatidylethanolamine transport via ABC system (n-C18:1, periplasm)
   ATP [cytosol] + H2O [cytosol] + Phosphatidylethanolamine (dioctadec-11-enoyl, n-C18:1) [cytosol] -> ADP [cytosol] + H+ [cytosol] + Phosphatidylethanolamine (dioctadec-11-enoyl, n-C18:1) [extracellular space] + Phosphate [cytosol]
   Genes: AEWQ_030150-t26_1-p1 or AEWQ_101160-t26_1-p1 or AEWQ_111190-t26_1-p1

98. Protein_t
   protein [cytosol] -> protein [extracellular]

99. Facilitated diffusion
   Folate [extracellular space] <-> Folate [cytosol]

100. CD2abc2, EC 3.6.3.46
   ATP [cytosol] + Cadmium [extracellular space] + H2O [cytosol] -> ADP [cytosol] + Cadmium [cytosol] + H+ [cytosol] + Phosphate [cytosol]
   Genes: AEWQ_071500-t26_1-p1

101. Cadmium transport out via ABC system, EC 3.6.3.3, 3.6.3.46
   ATP [cytosol] + Cadmium [cytosol] + H2O [cytosol] -> ADP [cytosol] + Cadmium [extracellular space] + H+ [cytosol] + Phosphate [cytosol]
   Genes: AEWQ_071500-t26_1-p1

102. D ribose transport out via ABC system
   ATP [cytosol] + H2O [cytosol] + D-Ribose [cytosol] -> ADP [cytosol] + H+ [cytosol] + Phosphate [cytosol] + D-Ribose [extracellular space]

103. D-ribose transport via ABC system, EC 3.6.3.17
   ATP [cytosol] + H2O [cytosol] + D-Ribose [extracellular space] -> ADP [cytosol] + H+ [cytosol] + Phosphate [cytosol] + D-Ribose [cytosol]

104. Lipid (cold) A transport via ABC system (periplasm)
   ATP [cytosol] + H2O [cytosol] + Cold adapted KDO(2)-lipid (A) [cytosol] -> ADP [cytosol] + H+ [cytosol] + Cold adapted KDO(2)-lipid (A) [extracellular space] + Phosphate [cytosol]
   Genes: AEWQ_101160-t26_1-p1 or AEWQ_111190-t26_1-p1

105. Cold lipid A transport via ABC system (periplasm to extracellular)
   ATP [cytosol] + H2O [cytosol] + Cold adapted KDO(2)-lipid (A) [extracellular space] -> ADP [cytosol] + H+ [cytosol] + Cold adapted KDO(2)-lipid (A) [cytosol] + Phosphate [cytosol]
   Genes: AEWQ_080060-t26_1-p1 or AEWQ_101460-t26_1-p1

106. Lipid A transport via ABC system (periplasm)
   ATP [cytosol] + H2O [cytosol] + KDO(2)-lipid (A) [cytosol] -> ADP [cytosol] + H+ [cytosol] + KDO(2)-lipid (A) [extracellular space] + Phosphate [cytosol]
   Genes: AEWQ_030150-t26_1-p1 or AEWQ_101160-t26_1-p1 or AEWQ_111190-t26_1-p1

107. Lipid A transport via ABC system (periplasm to extracellular)
   ATP [cytosol] + H2O [cytosol] + KDO(2)-lipid (A) [extracellular space] -> ADP [cytosol] + H+ [cytosol] + KDO(2)-lipid (A) [cytosol] + Phosphate [cytosol]
   Genes: AEWQ_080060-t26_1-p1 or AEWQ_101460-t26_1-p1

108. Core oligosaccharide lipid A transport via ABC system (periplasm)
   ATP [cytosol] + Core oligosaccharide lipid A [cytosol] + H2O [cytosol] -> ADP [cytosol] + Core oligosaccharide lipid A [extracellular space] + H+ [cytosol] + Phosphate [cytosol]
   Genes: AEWQ_101160-t26_1-p1 or AEWQ_111190-t26_1-p1

109. Core oligosaccharide lipid A transport via ABC system (periplasm to extracellular)
   ATP [cytosol] + Core oligosaccharide lipid A [extracellular space] + H2O [cytosol] -> ADP [cytosol] + Core oligosaccharide lipid A [cytosol] + H+ [cytosol] + Phosphate [cytosol]
   Genes: AEWQ_080060-t26_1-p1 or AEWQ_101460-t26_1-p1

110. KDO(2)-lipid IV A transport via ABC system (periplasm)
   ATP [cytosol] + H2O [cytosol] + KDO(2)-lipid IV(A) [cytosol] -> ADP [cytosol] + H+ [cytosol] + KDO(2)-lipid IV(A) [extracellular space] + Phosphate [cytosol]
   Genes: AEWQ_030150-t26_1-p1 or AEWQ_101160-t26_1-p1 or AEWQ_111190-t26_1-p1

111. KDO(2)-lipid IV A transport via ABC system (periplasm to extracellular)
   ATP [cytosol] + H2O [cytosol] + KDO(2)-lipid IV(A) [extracellular space] -> ADP [cytosol] + H+ [cytosol] + KDO(2)-lipid IV(A) [cytosol] + Phosphate [cytosol]
   Genes: AEWQ_080060-t26_1-p1 or AEWQ_101460-t26_1-p1